EMBL GEMs Leptotrichia wadei DSM 19758: genome-scale metabolic model of Leptotrichia wadei DSM 19758
Built automatically with CarveMe from the RefSeq genome (Machado et al. 2018, PMID 30192979).

The model has 1261 reactions, 988 metabolites and 471 genes. Metabolites by compartment: cytosol 700, periplasm 148, extracellular space 140.
The model file names no subsystems; reactions are grouped by the subsystem or pathway that their identifiers have in BiGG, VMH, KEGG or MetaCyc, so a group may be only a fragment of its pathway.

Subsystems (reactions, genes):
- Exchange and demand reactions: 142, 0
- Cell Envelope Biosynthesis: 110, 36
- Transport, Inner Membrane: 90, 23
- Glycerophospholipid metabolism: 89, 10
- Cofactor and Prosthetic Group Biosynthesis: 86, 57
- Nucleotide Salvage Pathway: 72, 28
- Lipopolysaccharide Biosynthesis / Recycling: 66, 22
- Transport: 63, 58
- Alternate Carbon Metabolism: 55, 44
- Transport, Outer Membrane Porin: 52, 4
- Transport, extracellular: 25, 12
- Arginine and proline metabolism: 23, 20
- Purine and Pyrimidine Biosynthesis: 22, 20
- Methionine Metabolism: 21, 10
- Glycolysis / Gluconeogenesis: 20, 24
- Tyrosine, Tryptophan, and Phenylalanine Metabolism: 19, 16
- Inorganic Ion Transport and Metabolism: 17, 12
- Valine, leucine, and isoleucine metabolism: 16, 10
- Membrane Lipid Metabolism: 15, 4
- Murein Recycling: 15, 8
- Threonine and Lysine Metabolism: 13, 12
- Transport, Outer Membrane: 12, 3
- Pyruvate metabolism: 12, 11
- Reactions with no subsystem: 12, 10
- Amino acids and related molecules: 9, 7
- Cysteine Metabolism: 9, 9
- Histidine metabolism: 9, 10
- Membrane Metabolism: 9, 0
- Folate Metabolism: 8, 4
- Glycine and Serine Metabolism: 8, 8
- Pentose phosphate pathway: 8, 9
- Carbohydrates and related molecules: 7, 4
- Citric Acid Cycle: 6, 3
- Alanine and Aspartate Metabolism: 6, 5
- Methylglyoxal Metabolism: 6, 2
- Sterol Biosynthesis: 6, 3
- Murein Biosynthesis: 5, 3
- Aromatic Compound degradation: 4, 1
- Amino Acid Metabolism: 4, 4
- Pyrimidine metabolism: 4, 3
- Fatty Acid Metabolism: 4, 0
- Fatty acid synthesis: 4, 2
- Anaplerotic Reactions: 4, 4
- Lysine biosynthesis: 3, 2
- Folate biosynthesis: 3, 1
- Energy Metabolism: 3, 1
- Starch and sucrose metabolism: 3, 3
- Glutamate metabolism: 3, 4
- Galactose metabolism: 2, 1
- Nucleotide Metabolism: 2, 2
- Nucleotides: 2, 3
- ATP-driven transport: 2, 8
- Butanoate metabolism: 2, 1
- Oxidative Phosphorylation: 2, 4
- Riboflavin metabolism: 2, 2
- Nitrite metabolism: 2, 1
- Central Metabolism: 2, 2
- NAD Metabolism: 2, 2
- Biomass and maintenance functions: 2, 4
- TCA cycle: 2, 2
- Gluconeogenesis: 2, 1
- Nucleotides and nucleic acids: 1, 1
- Alternate Carbon, Butanediol Metabolism: 1, 4
- Thiamine metabolism: 1, 1
- IMP Biosynthesis: 1, 1
- Glycerolipid metabolism: 1, 1
- Starch metabolism: 1, 1
- Sulfur metabolism: 1, 0
- Urea cycle/amino group metabolism: 1, 1
- Alternate Carbon and Nitrogen source, Amines and Polyamines Metabolism: 1, 0
- Other Amino Acid Metabolism: 1, 1
- Glycogen Metabolism: 1, 1
- Calvin cycle/Pentose phosphate pathway: 1, 1
- Glycine, serine, alanine, and threonine metabolism: 1, 1
- Citrate cycle (TCA cycle): 1, 1
- Lipids: 1, 2
- Fatty acid elongation: 1, 2
- Laminarine Metabolism: 1, 1
- Nitrate Reduction Pathway: 1, 3
- Arabinogalactan biosynthesis: 1, 1
- Propanoate metabolism: 1, 0
- Vitamins and Cofactor Biosynthesis: 1, 1
- Raffinose Metabolism: 1, 2
- Alternate Carbon source: 1, 1
- Fructose and mannose metabolism: 1, 1
- Secondary transporters: 1, 1
- Alanine, aspartate and glutamate metabolism: 1, 1
- Oxidoreduction of electron transfer metabolites: 1, 1
- SUC transport: 1, 0
- Phosphate and sulfur: 1, 1
- Sulfur Cysteine and methionine metabolism: 1, 0
- Lipopolysaccharide biosynthesis: 1, 1
- Cofactor and Prosthetic Group Metabolism: 1, 2
- Tryptophan metabolism: 1, 1

Biomass reaction Biomass reaction: 0.000215957 10-Formyltetrahydrofolate + 0.497466 L-Alanine + 0.000215957 S-Adenosyl-L-methionine + 0.286451 L-Arginine + 0.233442 L-Asparagine + 0.233442 L-Aspartate + 52.4155 ATP + 0.00504062 Calcium + 0.00504062 Chloride + 0.000557809 Coenzyme A + 9.68419e-05 Co2+ + 0.129292 CTP + 0.000686609 Cu2+ + 0.0886878 L-Cysteine + 0.0253397 DATP + 0.0261638 DCTP + 0.0261638 DGTP + 0.0253397 DTTP + 0.000215957 Flavin adenine dinucleotide oxidized + 0.00650293 Fe2+ + 0.00756142 Fe3+ + 0.254849 L-Glutamine + 0.254849 L-Glutamate + 0.59329 Glycine + 0.208303 GTP + 47.0666 H2O + 0.0917461 L-Histidine + 0.281354 L-Isoleucine + 0.189029 Potassium + 0.436303 L-Leucine + 0.332324 L-Lysine + 0.148832 L-Methionine + 0.00840103 Magnesium + 0.000215957 5,10-Methylenetetrahydrofolate + 0.000669178 Mn2+ + 9.68419e-05 Menaquinol 8 + 0.00177318 Nicotinamide adenine dinucleotide + 0.000432883 Nicotinamide adenine dinucleotide phosphate + 0.179414 L-Phenylalanine + 0.214074 L-Proline + 0.000215957 Pyridoxal 5'-phosphate + 0.000215957 Riboflavin + 0.208977 L-Serine + 0.004201 Sulfate + 0.000215957 5,6,7,8-Tetrahydrofolate + 0.000215957 Thiamine diphosphate + 0.245675 L-Threonine + 0.0550478 L-Tryptophan + 0.133541 L-Tyrosine + 0.0968419 Undecaprenyl-diphospho-N-acetylmuramoyl-(N-acetylglucosamine)-L-ala-D-glu-meso-2,6-diaminopimeloyl-D-ala-D-ala + 0.139553 UTP + 0.409798 L-Valine + 0.000330231 Zinc => 52.2462 ADP + 52.2462 H+ + 52.242 Phosphate + 0.749462 Diphosphate